The Consensus Genome-Scale Metabolic Model of Yeast (hongzhonglu/digital_cell_course): Nitrogen metabolism
Organism: Saccharomyces cerevisiae S288C
6 reactions and 2 genes.

1. bicarbonate formation
   CO2 + H2O <-> bicarbonate + H+  (mitochondrion)

2. bicarbonate formation
   CO2 + H2O <-> bicarbonate + H+  (nucleus)

3. bicarbonate formation
   CO2 + H2O <-> bicarbonate + H+  (cytoplasm)
   Genes: NCE103

4. bicarbonate formation
   CO2 + H2O <-> bicarbonate + H+  (extracellular)

5. nitric oxide, NADH2:oxygen oxidoreductase, EC 1.14.12.17
   NADH + 2 oxygen + 2 nitric oxide -> H+ + NAD + 2 nitrate  (cytoplasm)
   Genes: YHB1
   Note: added after new annotation (PR #142) | MetaNetX ID curated (PR #220) | KEGG ID curated (PR #220)

6. nitric oxide, NADPH2:oxygen oxidoreductase, EC 1.14.12.17
   NADPH + 2 oxygen + 2 nitric oxide -> H+ + NADP(+) + 2 nitrate  (cytoplasm)
   Genes: YHB1
   Note: added after new annotation (PR #142)

Genes: NCE103, YHB1